NAD metabolism in Helicobacter pylori PeCan4
Subsystem of AGORA2 Helicobacter pylori PeCan4, a genome-scale metabolic model of Helicobacter pylori PeCan4, version 2.01. It holds 15 reactions and 13 genes.
Reactions are grouped by the subsystem they have in other AGORA2 strains.

reaction | equation | compartment | EC | gene rule | PMID
L-aspartate oxidase | L-aspartate + Fumarate -> proton + Iminoaspartate + Succinate | cytoplasm | 1.4.3.16 | - | -
quinolinate synthase | Dihydroxyacetone phosphate + Iminoaspartate -> 2 Water + hydrogenphosphate + quinolinate(2-) | cytoplasm | 4.1.99.- | 765963.4.1352.peg | -
Nicotinate-Nucleotide Diphosphorylase (Carboxylating) | 2 proton + 5-Phospho-alpha-D-ribose 1-diphosphate + quinolinate(2-) -> Carbon dioxide + Nicotinate D-ribonucleotide + Diphosphate | cytoplasm | 2.4.2.19 | 765963.4.1351.peg | -
Nicotinate-Nucleotide Adenylyltransferase | ATP + proton + Nicotinate D-ribonucleotide -> Deamino-NAD+ + Diphosphate | cytoplasm | 2.7.7.1, 2.7.7.18 | 765963.4.1331.peg | -
NAD synthase (nh3) | ATP + Deamino-NAD+ + Ammonium -> AMP + proton + Nicotinamide adenine dinucleotide + Diphosphate | cytoplasm | 6.3.1.5, 6.3.5.1 | 765963.4.343.peg | -
Deamino-NAD+ Nucleotidohydrolase | Deamino-NAD+ + Water <-> AMP + 2 proton + Nicotinate D-ribonucleotide | cytoplasm | 3.6.1.9 | WP_000708988.1 | -
Nicotinate-nucleotide dimethylbenzimidazole phosphoribosyltransferase | 5,6-Dimethylbenzimidazole + Nicotinate D-ribonucleotide -> N1-(5-Phospho-alpha-D-ribosyl)-5,6-dimethylbenzimidazole + proton + Nicotinate | cytoplasm | 2.4.2.21 | - | -
NAPRTase | proton + Nicotinate + 5-Phospho-alpha-D-ribose 1-diphosphate -> Nicotinate D-ribonucleotide + Diphosphate | cytoplasm | 2.4.2.11 | WP_000559485.1 | -
nucleotide phosphatase | proton + Nicotinate + alpha-D-Ribose 1-phosphate <-> Nicotinate D-ribonucleoside + hydrogenphosphate | cytoplasm | 2.4.2.1 | HPPC_RS05550 or WP_000187689.1 or WP_000922944.1 or WP_000725371.1 | -
NAD diphosphatase | Water + Nicotinamide adenine dinucleotide -> AMP + 2 proton + NMN | cytoplasm | 3.6.1.22, 3.6.1.9 | WP_000708988.1 | -
nicotinamide-nucleotide adenylyltransferase | ATP + proton + NMN -> Nicotinamide adenine dinucleotide + Diphosphate | cytoplasm | 2.7.7.1, 2.7.7.18 | HPPC_RS06370 | -
NMN phosphatase | ADP + proton + NMN -> ATP + N-Ribosylnicotinamide | cytoplasm | 3.1.3.2 | HPPC_RS01775 | -
Purine-Nucleoside Phosphorylase | hydrogenphosphate + N-Ribosylnicotinamide <-> proton + Nicotinamide + alpha-D-Ribose 1-phosphate | cytoplasm | 2.4.2.-, 2.4.2.1 | HPPC_RS05550 or WP_000187689.1 or WP_000922944.1 or WP_000725371.1 | -
NAD Kinase | ATP + Nicotinamide adenine dinucleotide -> ADP + proton + Nicotinamide adenine dinucleotide phosphate | cytoplasm | 2.7.1.23 | HPPC_RS07320 | -
NAD kinase (dTTP) | dTTP + Nicotinamide adenine dinucleotide -> dTDP + proton + Nicotinamide adenine dinucleotide phosphate | cytoplasm | 2.7.1.23 | HPPC_RS07320 | -